A KEGG organism pathway
Organism: Pseudonocardia sp. EC080610-09 (Prokaryotes > Bacteria > Actinomycetota > Pseudonocardia)
Derived from the reference map by orthology, which does not show that the pathway is active here.

## Reaction sequence 1
1) L-Aspartate => 4-Phospho-L-aspartate. ATP + L-Aspartate <=> ADP + 4-Phospho-L-aspartate (R00480, EC 2.7.2.4). Catalysed by aspartate kinase: AD006_03835.
2) 4-Phospho-L-aspartate => L-Aspartate 4-semialdehyde. L-Aspartate 4-semialdehyde + Orthophosphate + NADP+ <=> 4-Phospho-L-aspartate + NADPH + H+ (R02291, EC 1.2.1.11). Catalysed by aspartate-semialdehyde dehydrogenase: AD006_03830.
3) L-Aspartate 4-semialdehyde <=> L-Homoserine. L-Homoserine + NAD+ <=> L-Aspartate 4-semialdehyde + NADH + H+ (R01773, EC 1.1.1.3). Catalysed by homoserine dehydrogenase: AD006_10850. Alternatively: L-Homoserine + NADP+ <=> L-Aspartate 4-semialdehyde + NADPH + H+ (R01775, EC 1.1.1.3). Catalysed by homoserine dehydrogenase: AD006_10850.
4) L-Homoserine => O-Phospho-L-homoserine. ATP + L-Homoserine <=> ADP + O-Phospho-L-homoserine (R01771, EC 2.7.1.39). Catalysed by homoserine kinase: AD006_10860.
5) O-Phospho-L-homoserine => L-Threonine. O-Phospho-L-homoserine + H2O <=> L-Threonine + Orthophosphate (R01466, EC 4.2.3.1). Catalysed by threonine synthase: AD006_10855, AD006_13630.

## Reaction sequence 2
1) L-Aspartate => 4-Phospho-L-aspartate. Reaction R00480 (AD006_03835), as in step 1 of reaction sequence 1.
2) 4-Phospho-L-aspartate => L-Aspartate 4-semialdehyde. Reaction R02291 (AD006_03830), as in step 2 of reaction sequence 1.
3) L-Aspartate 4-semialdehyde => L-2,4-Diaminobutanoate. L-Glutamate + L-Aspartate 4-semialdehyde <=> 2-Oxoglutarate + L-2,4-Diaminobutanoate (R06977, EC 2.6.1.76). Catalysed by diaminobutyrate-2-oxoglutarate transaminase: AD006_07705.
4) L-2,4-Diaminobutanoate => N(gamma)-Acetyldiaminobutyrate. L-2,4-Diaminobutanoate + Acetyl-CoA <=> N(gamma)-Acetyldiaminobutyrate + CoA (R06978, EC 2.3.1.178). Catalysed by L-2,4-diaminobutyric acid acetyltransferase: AD006_07700.
5) N(gamma)-Acetyldiaminobutyrate => Ectoine. N(gamma)-Acetyldiaminobutyrate <=> H2O + Ectoine (R06979, EC 4.2.1.108). Catalysed by L-ectoine synthase: ectC (AD006_07710).

## Reaction sequence 3
1) Choline => Betaine aldehyde. Choline + Acceptor <=> Betaine aldehyde + Reduced acceptor (R01025, EC 1.1.99.1). Catalysed by choline dehydrogenase: AD006_22235. Alternatively: Choline + Oxygen <=> Betaine aldehyde + Hydrogen peroxide (R01022, EC 1.1.3.17). Catalysed by choline oxidase: AD006_14005.
2) Betaine aldehyde => Betaine. Betaine aldehyde + NAD+ + H2O <=> Betaine + NADH + 2 H+ (R02565, EC 1.2.1.8). Catalysed by betaine-aldehyde dehydrogenase: AD006_13995. Alternatively: Betaine aldehyde + NADP+ + H2O <=> Betaine + NADPH + 2 H+ (R02566, EC 1.2.1.8). Catalysed by betaine-aldehyde dehydrogenase: AD006_13995. Alternatively: Betaine aldehyde + Oxygen + H2O <=> Betaine + Hydrogen peroxide (R08211, EC 1.1.3.17). Catalysed by choline oxidase: AD006_14005.

## Reaction sequence 4
1) 3-Phospho-D-glycerate <=> 3-Phosphonooxypyruvate. 3-Phospho-D-glycerate + NAD+ <=> 3-Phosphonooxypyruvate + NADH + H+ (R01513, EC 1.1.1.95). Catalysed by D-3-phosphoglycerate dehydrogenase / 2-oxoglutarate reductase: AD006_19720, AD006_11640.
2) 3-Phosphonooxypyruvate <=> O-Phospho-L-serine. O-Phospho-L-serine + 2-Oxoglutarate <=> 3-Phosphonooxypyruvate + L-Glutamate (R04173, EC 2.6.1.52). Catalysed by phosphoserine aminotransferase: AD006_02725.
3) O-Phospho-L-serine => L-Serine. O-Phospho-L-serine + H2O <=> L-Serine + Orthophosphate (R00582, EC 3.1.3.3). Catalysed by phosphoserine phosphatase: AD006_27800.

## Reaction sequence 5
1) Glycine + Lipoylprotein <=> [Protein]-S8-aminomethyldihydrolipoyllysine + CO2 (R03425, EC 1.4.4.2). Catalysed by glycine cleavage system P protein (glycine dehydrogenase): AD006_19970.
2) [Protein]-S8-aminomethyldihydrolipoyllysine + Tetrahydrofolate <=> Dihydrolipoylprotein + 5,10-Methylenetetrahydrofolate + Ammonia (R04125, EC 2.1.2.10). Catalysed by glycine cleavage system T protein (aminomethyltransferase): AD006_14930.
3) Dihydrolipoylprotein => Lipoylprotein. Dihydrolipoylprotein + NAD+ <=> Lipoylprotein + NADH + H+ (R03815, EC 1.8.1.4). Catalysed by dihydrolipoyl dehydrogenase: AD006_18760, AD006_14900.
4) From the substrate of step 2: Glycine + Tetrahydrofolate => Ammonia + 5,10-Methylenetetrahydrofolate. Glycine + Tetrahydrofolate + NAD+ <=> 5,10-Methylenetetrahydrofolate + Ammonia + CO2 + NADH + H+ (R01221, EC 1.4.1.27). Catalysed by glycine cleavage system P protein (glycine dehydrogenase): AD006_19970; dihydrolipoyl dehydrogenase: AD006_18760, AD006_14900; glycine cleavage system T protein (aminomethyltransferase): AD006_14930; glycine cleavage system H protein: AD006_19995.

## Reaction sequence 6
1) L-Serine + L-Homocysteine => L-Cystathionine. L-Serine + L-Homocysteine <=> L-Cystathionine + H2O (R01290, EC 4.2.1.22). Catalysed by cystathionine beta-synthase: AD006_01635, AD006_16240.
2) L-Cystathionine <=> L-Cysteine. L-Cystathionine + H2O <=> L-Cysteine + Ammonia + 2-Oxobutanoate (R01001, EC 4.4.1.1). Catalysed by cystathionine gamma-lyase: AD006_11790.

## Reaction sequence 7
1) Betaine => N,N-Dimethylglycine. Betaine + NADH + H+ + Oxygen <=> N,N-Dimethylglycine + NAD+ + Formaldehyde + H2O (R13016, EC 1.14.13.251). Catalysed by glycine betaine monooxygenase A: AD006_17890.
2) N,N-Dimethylglycine => Sarcosine. N,N-Dimethylglycine + Tetrahydrofolate + Oxygen <=> Sarcosine + 5,10-Methylenetetrahydrofolate + Hydrogen peroxide (R01564, EC 1.5.3.10). Catalysed by dimethylglycine oxidase: AD006_27705.
3) Sarcosine => Glycine. Sarcosine + H2O + Oxygen <=> Glycine + Formaldehyde + Hydrogen peroxide (R00610, EC 1.5.3.1). Catalysed by sarcosine oxidase: AD006_02620, AD006_17895; sarcosine oxidase, subunit alpha: AD006_27715; sarcosine oxidase, subunit beta: AD006_27725; sarcosine oxidase, subunit delta: AD006_27720; sarcosine oxidase, subunit gamma: AD006_27710. Alternatively: Sarcosine + Tetrahydrofolate + Oxygen <=> Glycine + 5,10-Methylenetetrahydrofolate + Hydrogen peroxide (R12967, EC 1.5.3.24). Catalysed by sarcosine oxidase, subunit alpha: AD006_27715; sarcosine oxidase, subunit beta: AD006_27725; sarcosine oxidase, subunit delta: AD006_27720; sarcosine oxidase, subunit gamma: AD006_27710.
4) Glycine <=> L-Serine. 5,10-Methylenetetrahydrofolate + Glycine + H2O <=> Tetrahydrofolate + L-Serine (R00945, EC 2.1.2.1). Catalysed by glycine hydroxymethyltransferase: AD006_10890, AD006_27730.
5) L-Serine => Pyruvate. L-Serine <=> Pyruvate + Ammonia (R00220, EC 4.3.1.17, 4.3.1.19). Catalysed by L-serine dehydratase: AD006_27755; threonine dehydratase: AD006_01620, AD006_10275.

## Further reactions
- Ectoine => 5-Hydroxyectoine. Ectoine + 2-Oxoglutarate + Oxygen <=> 5-Hydroxyectoine + Succinate + CO2 (R08050, EC 1.14.11.55). Catalysed by ectoine hydroxylase: AD006_07715.
- L-Threonine <=> Glycine. L-Threonine <=> Glycine + Acetaldehyde (R00751, EC 4.1.2.48). Catalysed by threonine aldolase: AD006_03550.
- Glycine => Glyoxylate. Glycine + H2O + Oxygen <=> Glyoxylate + Ammonia + Hydrogen peroxide (R00366, EC 1.4.3.3). Catalysed by D-amino-acid oxidase: AD006_08570.
- Aminoacetone => Methylglyoxal. Aminoacetone + H2O + Oxygen <=> Methylglyoxal + Ammonia + Hydrogen peroxide (R02529, EC 1.4.3.21). Catalysed by primary-amine oxidase: AD006_24050, AD006_15795.
- Glycine <=> Glyoxylate. Glycine + 2-Oxoglutarate <=> Glyoxylate + L-Glutamate (R00372, EC 2.6.1.44). Catalysed by alanine-glyoxylate transaminase / serine-glyoxylate transaminase / serine-pyruvate transaminase: AD006_27135, AD006_14580.
- Glycine <=> L-Allothreonine. L-Allothreonine <=> Glycine + Acetaldehyde (R06171, EC 4.1.2.48). Catalysed by threonine aldolase: AD006_03550.
- L-Threonine => 2-Oxobutanoate. L-Threonine <=> 2-Oxobutanoate + Ammonia (R00996, EC 4.3.1.19). Catalysed by threonine dehydratase: AD006_01620, AD006_10275.
- L-Serine <=> Hydroxypyruvate. L-Serine + Pyruvate <=> Hydroxypyruvate + L-Alanine (R00585, EC 2.6.1.51). Catalysed by alanine-glyoxylate transaminase / serine-glyoxylate transaminase / serine-pyruvate transaminase: AD006_27135, AD006_14580.
- L-Serine <=> Glycine. L-Serine + Glyoxylate <=> Hydroxypyruvate + Glycine (R00588, EC 2.6.1.45). Catalysed by alanine-glyoxylate transaminase / serine-glyoxylate transaminase / serine-pyruvate transaminase: AD006_27135, AD006_14580.
- L-Serine => L-Cysteine. L-Serine + Hydrogen sulfide <=> L-Cysteine + H2O (R00891, EC 4.2.1.22). Catalysed by cystathionine beta-synthase: AD006_01635, AD006_16240.
- L-Serine => Phosphatidylserine. CDP-diacylglycerol + L-Serine <=> CMP + Phosphatidylserine (R01800, EC 2.7.8.8). Catalysed by CDP-diacylglycerol---serine O-phosphatidyltransferase: AD006_07915.
- L-Serine => L-Tryptophan. L-Serine + Indoleglycerol phosphate <=> L-Tryptophan + D-Glyceraldehyde 3-phosphate + H2O (R02722, EC 4.2.1.20). Catalysed by tryptophan synthase alpha chain: AD006_04230; tryptophan synthase beta chain: AD006_04235; tryptophan synthase beta chain: AD006_16975.
- D-Glycerate => 2-Phospho-D-glycerate. D-Glycerate + ATP <=> 2-Phospho-D-glycerate + ADP (R08572, EC 2.7.1.165). Catalysed by glycerate 2-kinase: AD006_17345, AD006_14955.
- 2-Phospho-D-glycerate <=> 3-Phospho-D-glycerate (R01518, EC 5.4.2.11). Catalysed by 2,3-bisphosphoglycerate-dependent phosphoglycerate mutase: AD006_08610; 2,3-bisphosphoglycerate-dependent phosphoglycerate mutase: AD006_22760.

The pathway described above: Glycine, serine and threonine metabolism - Pseudonocardia sp. EC080610-09
KEGG pathway pseq00260
Class: Metabolism > Amino acid metabolism

Serine is derived from 3-phospho-D-glycerate, an intermediate of glycolysis, and glycine is derived from serine. Threonine is an essential amino acid, which animals cannot synthesize. In bacteria and plants, threonine is derived from aspartate.

## Modules complete in this genome
- Serine biosynthesis, glycerate-3P => serine (M00020)
- Ectoine biosynthesis, aspartate => ectoine (M00033)
- Cysteine biosynthesis, homocysteine + serine => cysteine (M00338)
- Threonine biosynthesis, aspartate => homoserine => threonine (M00018)
- Betaine biosynthesis, choline => betaine (M00555)
- Glycine cleavage system (M00621)
